# De Novo Triacylglycerol Biosynthesis TG(20:1(11Z)/15:0/18:4(6Z,9Z,12Z,15Z)) (SMP0022593, PW023468)

Organism: Homo sapiens
Category: Metabolite Pathway / Metabolic

## Summary
A triglyceride (TG, triacylglycerol, TAG, or triacylglyceride) is an ester derived from glycerol and three fatty acids. Triglycerides are the main constituents of body fat in humans and other animals, as well as vegetable fat. They are also present in the blood to enable the bidirectional transference of adipose fat and blood glucose from the liver, and are a major component of human skin oils. (Wikipedia) De novo biosynthesis of triglycerides is also known as the phosphatidic acid pathway, and it is mainly associated with the liver and adipose tissue. All membrane-localized enzymes are coloured dark green in the image. First, dihydroxyacetone phosphate (or glycerone phosphate) from glycolysis is used by the cytosolic enzyme glycerol-3-phosphate dehydrogenase [NAD(+)] to synthesize sn-glycerol 3-phosphate. Second, the mitochondrial outer membrane enzyme glycerol-3-phosphate acyltransferase esterifies an acyl-group to the sn-1 position of sn-glycerol 3-phosphate to form 1-acyl-sn-glycerol 3-phosphate (lysophosphatidic acid or LPA). The next three steps are localized to the endoplasmic reticulum membrane. The enzyme 1-acyl-sn-glycerol-3-phosphate acyltransferase converts LPA into phosphatidic acid (1,2-diacyl-sn-glycerol 3-phosphate) by esterifying an acyl-group to the sn-2 position of the glycerol backbone. Next, magnesium-dependent phosphatidate phosphatase catalyzes the conversion of phosphatidic acid into diacylglycerol. Last, the enzyme diacylglycerol O-acyltransferase synthesizes triacylglycerol from diacylglycerol and a fatty acyl-CoA.

## Proteins
Glycerol-3-phosphate acyltransferase 1, mitochondrial (GPAM, Q9HCL2); Glycerol-3-phosphate dehydrogenase [NAD(+)], cytoplasmic (GPD1, P21695); 1-acyl-sn-glycerol-3-phosphate acyltransferase alpha (AGPAT1, Q99943); Diacylglycerol O-acyltransferase 1 (DGAT1, O75907); Phosphatidate phosphatase LPIN1 (LPIN1, Q14693)

## Metabolites
Coenzyme A; DG(20:1(11Z)/15:0/0:0); Dihydroxyacetone phosphate; Glycerol 3-phosphate; Gondoyl-CoA; Hydrogen Ion; LPA(20:1(11Z)/0:0); NAD; NADH; PA(20:1(11Z)/15:0); Pentadecanoyl-CoA; Phosphate; Stearidonoyl-CoA; TG(20:1(11Z)/15:0/18:4(6Z,9Z,12Z,15Z)); Water

## Reactions
1. NADH + Dihydroxyacetone phosphate + Hydrogen Ion => NAD + Glycerol 3-phosphate; catalyst: Glycerol-3-phosphate dehydrogenase [NAD(+)], cytoplasmic (GPD1)
2. Gondoyl-CoA + Glycerol 3-phosphate => Coenzyme A + LPA(20:1(11Z)/0:0); catalyst: Glycerol-3-phosphate acyltransferase 1, mitochondrial (GPAM)
3. LPA(20:1(11Z)/0:0) + Pentadecanoyl-CoA => Coenzyme A + PA(20:1(11Z)/15:0); catalyst: 1-acyl-sn-glycerol-3-phosphate acyltransferase alpha (AGPAT1)
4. Water + PA(20:1(11Z)/15:0) => Phosphate + DG(20:1(11Z)/15:0/0:0); catalyst: Phosphatidate phosphatase LPIN1 (LPIN1)
5. DG(20:1(11Z)/15:0/0:0) + Stearidonoyl-CoA => Coenzyme A + TG(20:1(11Z)/15:0/18:4(6Z,9Z,12Z,15Z)); catalyst: Diacylglycerol O-acyltransferase 1 (DGAT1)

## Linked pathways
Glycolysis via Dihydroxyacetone phosphate

## References
PMID 18238778, PMID 21873652, PMID 16214399, PMID 8944226, PMID 24549054, PMID 7772607, PMID 14702039, PMID 17974005